SRR9219937.asm1 (Gibbons-Lab/2021_microbiome_course_data): Fatty Acid Metabolism
Organism: an organism or community that the file does not name
141 reactions and 19 genes.
The model file names no subsystems; reactions are grouped by the subsystem or pathway that their identifiers have in BiGG, VMH, KEGG or MetaCyc, so a group may be only a fragment of its pathway.

reaction | equation | compartment | EC | gene rule | PMID
3R 3 Hydroxypentanoyl CoA reductase | 3-Hydroxypentoyl-CoA + Nicotinamide adenine dinucleotide phosphate => 3 Oxopentanoyl CoA + H+ + Nicotinamide adenine dinucleotide phosphate - reduced | cytosol | - | k141_83_76 | -
3 Oxopentanoyl CoA thiolase | 3 Oxopentanoyl CoA + Coenzyme A => Acetyl-CoA + Propanoyl-CoA | cytosol | - | k141_83_75 | -
Fatty acid synthase  n C80   lumped reaction | Acetyl-CoA + 8 H+ + 3 Malonyl CoA + 6 Nicotinamide adenine dinucleotide phosphate - reduced => 3 CO2 + 4 Coenzyme A + 2 H2O + 6 Nicotinamide adenine dinucleotide phosphate + Octanoate (n-C8:0) | cytosol | 2.3.1.85 | k141_23_99 and k141_88_20 | -
Fatty acid synthase  n C100 | 3 H+ + Malonyl CoA + 2 Nicotinamide adenine dinucleotide phosphate - reduced + Octanoate (n-C8:0) => CO2 + Coenzyme A + Decanoate (n-C10:0) + H2O + 2 Nicotinamide adenine dinucleotide phosphate | cytosol | 2.3.1.85 | k141_23_99 and k141_88_20 | -
Fatty acid synthase  n C120 | Decanoate (n-C10:0) + 3 H+ + Malonyl CoA + 2 Nicotinamide adenine dinucleotide phosphate - reduced => CO2 + Coenzyme A + Dodecanoate (n-C12:0) + H2O + 2 Nicotinamide adenine dinucleotide phosphate | cytosol | 2.3.1.85 | k141_23_99 and k141_88_20 | -
Fatty acid synthase  n C140 | Dodecanoate (n-C12:0) + 3 H+ + Malonyl CoA + 2 Nicotinamide adenine dinucleotide phosphate - reduced => CO2 + Coenzyme A + H2O + 2 Nicotinamide adenine dinucleotide phosphate + Tetradecanoate (n-C14:0) | cytosol | 2.3.1.85 | k141_84_50 or (k141_23_99 and k141_88_20) | -
Fatty acid oxidation (tetradecanoate) | ATP + 7 Coenzyme A + 6 Flavin adenine dinucleotide oxidized + 6 H2O + 6 Nicotinamide adenine dinucleotide + Tetradecanoate (n-C14:0) => 7 Acetyl-CoA + AMP + 6 Flavin adenine dinucleotide reduced + 6 H+ + 6 Nicotinamide adenine dinucleotide - reduced + Diphosphate | cytosol | - | k141_176_36 and k141_207_26 and k141_207_28 | -
Fatty acid synthase  n C160 | 3 H+ + Malonyl CoA + 2 Nicotinamide adenine dinucleotide phosphate - reduced + Tetradecanoate (n-C14:0) => CO2 + Coenzyme A + H2O + Hexadecanoate (n-C16:0) + 2 Nicotinamide adenine dinucleotide phosphate | cytosol | 2.3.1.85 | k141_23_99 and k141_88_20 | -
Fatty acid oxidation (n-C16:0) | ATP + 8 Coenzyme A + 7 Flavin adenine dinucleotide oxidized + 7 H2O + Hexadecanoate (n-C16:0) + 7 Nicotinamide adenine dinucleotide => 8 Acetyl-CoA + AMP + 7 Flavin adenine dinucleotide reduced + 7 H+ + 7 Nicotinamide adenine dinucleotide - reduced + Diphosphate | cytosol | - | k141_176_36 and k141_207_26 and k141_207_28 | -
Fatty acid synthase  n C180 | 3 H+ + Hexadecanoate (n-C16:0) + Malonyl CoA + 2 Nicotinamide adenine dinucleotide phosphate - reduced => CO2 + Coenzyme A + H2O + 2 Nicotinamide adenine dinucleotide phosphate + Octadecanoate (n-C18:0) | cytosol | 2.3.1.85 | k141_23_99 and k141_88_20 | -
Fatty acid oxidation (octadecanoate) | ATP + 9 Coenzyme A + 8 Flavin adenine dinucleotide oxidized + 8 H2O + 8 Nicotinamide adenine dinucleotide + Octadecanoate (n-C18:0) => 9 Acetyl-CoA + AMP + 8 Flavin adenine dinucleotide reduced + 8 H+ + 8 Nicotinamide adenine dinucleotide - reduced + Diphosphate | cytosol | - | k141_176_36 and k141_207_26 and k141_207_28 | -
Fatty acid synthase  n C181 | 4 H+ + Hexadecanoate (n-C16:0) + Malonyl CoA + 3 Nicotinamide adenine dinucleotide phosphate - reduced + O2 => CO2 + Coenzyme A + 3 H2O + 3 Nicotinamide adenine dinucleotide phosphate + Octadecenoate (n-C18:1) | cytosol | - | k141_23_99 and k141_88_20 | -
FAO10 | ATP + 9 Coenzyme A + 7 Flavin adenine dinucleotide oxidized + 8 H2O + 8 Nicotinamide adenine dinucleotide + Octadecenoate (n-C18:1) => 9 Acetyl-CoA + AMP + 7 Flavin adenine dinucleotide reduced + 8 H+ + 8 Nicotinamide adenine dinucleotide - reduced + Diphosphate | cytosol | - | k141_176_36 and k141_207_26 and k141_207_28 | -
Fatty acid synthase  n C161 | 4 H+ + Malonyl CoA + 3 Nicotinamide adenine dinucleotide phosphate - reduced + O2 + Tetradecanoate (n-C14:0) => CO2 + Coenzyme A + 3 H2O + Hexadecenoate (n-C16:1) + 3 Nicotinamide adenine dinucleotide phosphate | cytosol | - | k141_23_99 and k141_88_20 | -
FAO11 | ATP + 8 Coenzyme A + 6 Flavin adenine dinucleotide oxidized + 7 H2O + Hexadecenoate (n-C16:1) + 7 Nicotinamide adenine dinucleotide => 8 Acetyl-CoA + AMP + 6 Flavin adenine dinucleotide reduced + 7 H+ + 7 Nicotinamide adenine dinucleotide - reduced + Diphosphate | cytosol | - | k141_176_36 and k141_207_26 and k141_207_28 | -
Long-Chain-Fatty-Acid Coenzyme A Ligase | ATP + Coenzyme A + Dodecanoate (n-C12:0) => AMP + Dodecanoyl-CoA (n-C12:0CoA) + Diphosphate | cytosol | - | k141_176_20 or k141_18_25 or k141_232_9 or k141_88_17 | -
Acyl CoA dehydrogenase  acyl CoA dehydrogenase  oleicyl CoA   C181d9 | Flavin adenine dinucleotide oxidized + Octadecenoyl-CoA (n-C18:1CoA) <=> Flavin adenine dinucleotide reduced + Trans cis octadeca 2 9 dienoyl CoA | cytosol | - | k141_213_37 | -
3 hydroxyacyl CoA dehydratase  3 hydroxy  9Z  octadecenyl CoA | S 3 hydroxy 9Z octadecenyl CoA <=> H2O + Trans cis octadeca 2 9 dienoyl CoA | cytosol | - | k141_207_24 or k141_83_76 | -
3 hydroxyacyl CoA dehydratase  3 hydroxy  11Z  octadecenyl CoA | 3 hydroxy 11Z octadecenyl CoA <=> H2O + Trans cis octadeca 2 11 dienoyl CoA | cytosol | - | k141_207_24 or k141_83_76 | -
Acyl CoA dehydrogenase  vaccenyl CoA | Flavin adenine dinucleotide oxidized + Vaccenyl coenzyme A <=> Flavin adenine dinucleotide reduced + Trans cis octadeca 2 11 dienoyl CoA | cytosol | - | k141_213_37 | -
3 hydroxyacyl CoA dehydratase  3 hydroxy  9Z  hexadecenyl CoA | S 3 hydroxy 9Z hexadecenyl CoA <=> H2O + (E)-hexadec-2-enoyl-CoA | cytosol | - | k141_207_24 or k141_83_76 | -
Acyl CoA dehydrogenase  cis hexadec 9 enoyl CoA | Flavin adenine dinucleotide oxidized + Hexadecenoyl-CoA (n-C16:1CoA) <=> Flavin adenine dinucleotide reduced + (E)-hexadec-2-enoyl-CoA | cytosol | - | k141_213_37 | -
3 hydroxyacyl CoA dehydratase  3 hydroxy  7Z  tetradecenyl CoA | S 3 hydroxy 7Z tetradecenyl CoA <=> H2O + Trans cis tetradeca 2 7 dienoyl CoA | cytosol | - | k141_207_24 or k141_83_76 | -
Acyl CoA dehydrogenase  cis tetradec 7 enoyl CoA | Flavin adenine dinucleotide oxidized + Tetradecenoyl-CoA (n-C14:1CoA) <=> Flavin adenine dinucleotide reduced + Trans cis tetradeca 2 7 dienoyl CoA | cytosol | - | k141_213_37 | -
3 hydroxyacyl CoA dehydratase  3 hydroxy  5Z  dodedecenyl CoA | S 3 hydroxy 5Z dodedecenyl CoA <=> Trans cis dodedeca 2 5 dienoyl CoA + H2O | cytosol | - | k141_207_24 or k141_83_76 | -
Acyl CoA dehydrogenase  cis dodedec 5 enoyl CoA  C121d5 | Cis dodedec 5 enoyl CoA + Flavin adenine dinucleotide oxidized + H+ <=> Trans cis dodedeca 2 5 dienoyl CoA + Flavin adenine dinucleotide reduced | cytosol | - | k141_213_37 | -
3 hydroxyacyl CoA dehydratase  3 hydroxy  7Z  hexadecenyl CoA | S 3 hydroxy 7Z hexadecenyl CoA <=> H2O + Trans cis hexadeca 2 7 dienoyl CoA | cytosol | - | k141_207_24 or k141_83_76 | -
Acyl CoA dehydrogenase  cis hexadec 7 enoyl CoA | Flavin adenine dinucleotide oxidized + Cis hexadec 7 enoyl CoA <=> Flavin adenine dinucleotide reduced + Trans cis hexadeca 2 7 dienoyl CoA | cytosol | - | k141_213_37 | -
3 hydroxyacyl CoA dehydratase  3 hydroxy  5Z  tetradecenyl CoA | 3-hydroxy-(5Z)-dodecenoyl-CoA <=> H2O + Trans cis tetradeca 2 5 dienoyl CoA | cytosol | - | k141_207_24 or k141_83_76 | -
Acyl CoA dehydrogenase  cis tetradec 5 enoyl CoA | Flavin adenine dinucleotide oxidized + Cis tetradec 5 enoyl CoATetradecenoyl CoA n C141d5CoA <=> Flavin adenine dinucleotide reduced + Trans cis tetradeca 2 5 dienoyl CoA | cytosol | - | k141_213_37 | -
3 hydroxyacyl CoA dehydratase  3 hydroxy  6Z  octadecenyl CoA | S 3 hydroxy 6Z octadecenyl CoA <=> H2O + Trans cis octadeca 2 6 dienoyl CoA | cytosol | - | k141_207_24 or k141_83_76 | -
Acyl CoA dehydrogenase  petroselenyl CoA | Flavin adenine dinucleotide oxidized + Petroselenic coenzyme A + 2 H+ <=> Flavin adenine dinucleotide reduced + Trans cis octadeca 2 6 dienoyl CoA | cytosol | - | k141_213_37 | -
3 hydroxyacyl CoA dehydratase  3 hydroxy  4Z  hexadecenyl CoA | S 3 hydroxy 4Z hexadecenyl CoA <=> H2O + Trans cis hexadeca 2 4 dienoyl CoA | cytosol | - | k141_207_24 or k141_83_76 | -
Acyl CoA dehydrogenase  cis hexadec 4 enoyl CoA | Flavin adenine dinucleotide oxidized + Cis hexadec 4 enoyl CoA + H+ <=> Flavin adenine dinucleotide reduced + Trans cis hexadeca 2 4 dienoyl CoA | cytosol | - | k141_213_37 | -
3 hydroxyacyl CoA dehydratase  3 hydroxy  9Z 12Z  octadec dienyl CoA | S 3 hydroxy 9Z 12Z octadecedienyl CoA <=> H2O + Trans cis cis octadeca 2 9 12 trienoyl CoA | cytosol | - | k141_207_24 or k141_83_76 | -
Acyl CoA dehydrogenase  linoleic coenzyme A | Flavin adenine dinucleotide oxidized + Linoleic coenzyme A <=> Flavin adenine dinucleotide reduced + Trans cis cis octadeca 2 9 12 trienoyl CoA + 2 H+ | cytosol | - | k141_213_37 | -
3 hydroxyacyl CoA dehydratase  3 hydroxy  7Z 10Z  hexadec dienyl CoA | 3-hydroxy-(7Z,10Z)-hexadecadienoyl-CoA <=> H2O + Trans cis cis hexadeca 2 7 10 trienoyl CoA | cytosol | - | k141_207_24 or k141_83_76 | -
Acyl CoA dehydrogenase  cis cis hexadec 7 10 dienoyl CoA | Flavin adenine dinucleotide oxidized + Cis cis hexadec 7 10 dienoyl CoA <=> Flavin adenine dinucleotide reduced + Trans cis cis hexadeca 2 7 10 trienoyl CoA | cytosol | - | k141_213_37 | -
3 hydroxyacyl CoA dehydratase  3 hydroxy  5Z 8Z  tetradec dienyl CoA | S 3 hydroxy 5Z 8Z tetradecedienyl CoA <=> H2O + Trans cis cis tetradec 2 5 8 trienoyl CoA | cytosol | - | k141_207_24 or k141_83_76 | -
Acyl CoA dehydrogenase  cis cis tetradec 5 8 dienoyl CoA | Flavin adenine dinucleotide oxidized + Cis cis tetradec 5 8 dienoyl CoA <=> Flavin adenine dinucleotide reduced + Trans cis cis tetradec 2 5 8 trienoyl CoA | cytosol | - | k141_213_37 | -
3 hydroxyacyl CoA dehydratase  3 hydroxy  6Z  dodedecenyl CoA | S 3 hydroxy 6Z dodedecenyl CoA <=> Trans cis dodedec 2 6 dienoyl CoA + H2O | cytosol | - | k141_207_24 or k141_83_76 | -
3 hydroxyacyl CoA dehydratase  3 hydroxy  4Z  decenyl CoA | 3 Hydroxy 4Z decenoyl CoA <=> 2 trans 4 cis decadienoyl CoA + H2O | cytosol | - | k141_207_24 or k141_83_76 | -
2 4 dienoyl CoA reductase | 2 trans 4 cis decadienoyl CoA + H+ + Nicotinamide adenine dinucleotide phosphate - reduced => Trans-Dec-2-enoyl-CoA + Nicotinamide adenine dinucleotide phosphate | cytosol | - | k141_141_14 | -
Acyl CoA dehydrogenase  4 cis decenoyl CoA | 4 cis decenoyl CoA + Flavin adenine dinucleotide oxidized + 2 H+ <=> 2 trans 4 cis decadienoyl CoA + Flavin adenine dinucleotide reduced | cytosol | - | k141_213_37 | -
Fatty acid  CoA ligase  tetradecenoate | ATP + Coenzyme A + Tetradecenoate (n-C14:1) => AMP + Diphosphate + Tetradecenoyl-CoA (n-C14:1CoA) | cytosol | 6.2.1.3 | k141_176_20 or k141_18_25 or k141_232_9 or k141_88_17 | -
Fatty acid CoA ligase  octadecenoate transport via vectoral Co A coupling | ATP [cytosol] + Coenzyme A [cytosol] + H+ [periplasm] + Vaccenic acid [periplasm] => AMP [cytosol] + H+ [cytosol] + Diphosphate [cytosol] + Vaccenyl coenzyme A [cytosol] | several | - | k141_180_96 or k141_232_9 | -
Palmitoyl Coenzyme A Hydrolase | H2O + Vaccenyl coenzyme A => Coenzyme A + H+ + Vaccenic acid | cytosol | - | k141_59_45 | -
Fatty acid CoA ligase  petroselenic acid transport via vectoral Co A coupling | ATP [cytosol] + Coenzyme A [cytosol] + H+ [periplasm] + Petroselaidic acid [periplasm] => AMP [cytosol] + H+ [cytosol] + Diphosphate [cytosol] + Petroselenic coenzyme A [cytosol] | several | - | k141_180_96 or k141_232_9 | -
Fatty acid CoA ligase  linoleic acid transport via vectoral Co A coupling | ATP [cytosol] + Coenzyme A [cytosol] + H+ [periplasm] + Linoleic acid (all cis C18:2) n-6 [periplasm] => AMP [cytosol] + H+ [cytosol] + Linoleic coenzyme A [cytosol] + Diphosphate [cytosol] | several | - | k141_180_96 or k141_232_9 | -
Linoleoyl-CoA hydrolase (18:2(9Z,12Z)) | H2O + Linoleic coenzyme A => Coenzyme A + H+ + Linoleic acid (all cis C18:2) n-6 | cytosol | 3.1.2.2 | k141_59_45 | -
Fatty acid  CoA ligase  hexanoate | ATP + Coenzyme A + Hexanoate (n-C6:0) => AMP + Hexanoyl-CoA (n-C6:0CoA) + Diphosphate | cytosol | - | k141_232_9 | -
Fatty acid  CoA ligase  heptanoate transport via vectoral Co A coupling | ATP [cytosol] + Coenzyme A [cytosol] + H+ [periplasm] + Heptanoate [periplasm] => AMP [cytosol] + H+ [cytosol] + Heptanoyl-COA [cytosol] + Diphosphate [cytosol] | several | - | k141_180_96 or k141_232_9 | -
Acyl CoA dehydrogenase  heptanoyl CoA | Flavin adenine dinucleotide oxidized + Heptanoyl-COA + 2 H+ <=> Flavin adenine dinucleotide reduced + Hep 2 enoyl CoA | cytosol | - | k141_213_37 | -
3 hydroxyacyl CoA dehydratase  3 hydroxyheptanoyl CoA | H2O + Hep 2 enoyl CoA <=> 3 Hydroxyheptanoyl CoA | cytosol | - | k141_207_24 or k141_83_76 | -
3 hydroxyacyl CoA dehydrogenase   3 oxoheptaryl CoA | 3 Hydroxyheptanoyl CoA + Nicotinamide adenine dinucleotide => 3 oxoheptanoyl CoA + H+ + Nicotinamide adenine dinucleotide - reduced | cytosol | - | k141_194_39 or k141_83_76 | -
Acetyl CoA C acyltransferase  3 oxoheptaryl CoA | 3 oxoheptanoyl CoA + Coenzyme A => Acetyl-CoA + Pentanoyl-CoA | cytosol | - | k141_118_125 or k141_83_75 | -
Fatty acid CoA thioesterase  pentanoate | H2O + Pentanoyl-CoA => Coenzyme A + H+ + Pentanoate | cytosol | - | k141_59_45 | -
Fatty acid  CoA ligase  pentanoate | ATP + Coenzyme A + Pentanoate => AMP + Diphosphate + Pentanoyl-CoA | cytosol | - | k141_232_9 | -
Fatty acid CoA thioesterase  heptanoate | H2O + Heptanoyl-COA => Coenzyme A + H+ + Heptanoate | cytosol | - | k141_59_45 | -
Acyl-CoA synthetase (7:0) | ATP + Coenzyme A + Heptanoate => AMP + Heptanoyl-COA + Diphosphate | cytosol | - | k141_232_9 | -
Fatty acid  CoA ligase  nonanoic acid transport via vectoral Co A coupling | ATP [cytosol] + Coenzyme A [cytosol] + H+ [periplasm] + Nonanoate [periplasm] => AMP [cytosol] + H+ [cytosol] + Nonanoyl CoA [cytosol] + Diphosphate [cytosol] | several | - | k141_180_96 or k141_232_9 | -
Acyl CoA dehydrogenase  nonanoyl CoA | Flavin adenine dinucleotide oxidized + Nonanoyl CoA <=> Flavin adenine dinucleotide reduced + Nona 2 enoyl CoA + 2 H+ | cytosol | - | k141_213_37 | -
3 hydroxyacyl CoA dehydratase  3 hydroxynonanoyl CoA | H2O + Nona 2 enoyl CoA <=> 3 Hydroxynonanoyl CoA | cytosol | - | k141_207_24 or k141_83_76 | -
3 hydroxyacyl CoA dehydrogenase  3 oxononaryl CoA | 3 Hydroxynonanoyl CoA + Nicotinamide adenine dinucleotide => 3 Oxononanoyl CoA + H+ + Nicotinamide adenine dinucleotide - reduced | cytosol | - | k141_194_39 or k141_83_76 | -
Acetyl CoA C acyltransferase  3 oxononaryl CoA | 3 Oxononanoyl CoA + Coenzyme A => Acetyl-CoA + Heptanoyl-COA | cytosol | - | k141_118_125 or k141_83_75 | -
Fatty acid CoA thioesterase  nonanoate | H2O + Nonanoyl CoA => Coenzyme A + H+ + Nonanoate | cytosol | - | k141_59_45 | -
Fatty acid  CoA ligase  nonanoic acid | ATP + Coenzyme A + Nonanoate => AMP + Nonanoyl CoA + Diphosphate | cytosol | - | k141_232_9 | -
Fatty acid  CoA ligase  Phenyl decanoate transport via vectoral Co A coupling | ATP [cytosol] + Coenzyme A [cytosol] + H+ [periplasm] + 10 Phenyldecanoic acid [periplasm] => AMP [cytosol] + H+ [cytosol] + Phenyl Decanoyl CoA Phe C100CoA [cytosol] + Diphosphate [cytosol] | several | - | k141_180_96 or k141_232_9 | -
Acyl CoA dehydrogenase  Phenyldecanoyl CoA | Flavin adenine dinucleotide oxidized + Phenyl Decanoyl CoA Phe C100CoA + 2 H+ <=> Flavin adenine dinucleotide reduced + Phenyl deca 2 enoyl CoA | cytosol | - | k141_213_37 | -
3 hydroxyacyl CoA dehydratase  3 hydroxyphenyldecanoyl CoA | H2O + Phenyl deca 2 enoyl CoA <=> 3 Hydroxyphenyldecanoyl CoA | cytosol | - | k141_207_24 or k141_83_76 | -
3 hydroxyacyl CoA dehydrogenase  3 oxophenydecanoyl CoA | 3 Hydroxyphenyldecanoyl CoA + Nicotinamide adenine dinucleotide => 3 Oxophenyldecanoyl CoA + H+ + Nicotinamide adenine dinucleotide - reduced | cytosol | - | k141_83_76 | -
Acetyl CoA C acyltransferase  3 oxophenyldecanoyl CoA | 3 Oxophenyldecanoyl CoA + Coenzyme A => Acetyl-CoA + Phenyl Octanoyl CoA Phe C80CoA | cytosol | - | k141_83_75 | -
Acyl CoA dehydrogenase  Phenyloctanoyl CoA | Flavin adenine dinucleotide oxidized + Phenyl Octanoyl CoA Phe C80CoA + 2 H+ <=> Flavin adenine dinucleotide reduced + Phenyl octa 2 enoyl CoA | cytosol | - | k141_213_37 | -
3 hydroxyacyl CoA dehydratase  3 hydroxyphenyloctanoyl CoA | H2O + Phenyl octa 2 enoyl CoA <=> 3 Hydroxyphenyloctanoyl CoA | cytosol | - | k141_207_24 or k141_83_76 | -
3 hydroxyacyl CoA dehydrogenase  3 oxophenyoctanoyl CoA | 3 Hydroxyphenyloctanoyl CoA + Nicotinamide adenine dinucleotide => 3 Oxophenyloctanoyl CoA + H+ + Nicotinamide adenine dinucleotide - reduced | cytosol | - | k141_83_76 | -
Acetyl CoA C acyltransferase  3 oxophenyloctanoyl CoA | 3 Oxophenyloctanoyl CoA + Coenzyme A => Acetyl-CoA + Phenyl Hexanoyl CoA Phe C160CoA | cytosol | - | k141_83_75 | -
Acyl CoA dehydrogenase  Phenylhexanoyl CoA | Flavin adenine dinucleotide oxidized + Phenyl Hexanoyl CoA Phe C160CoA + 2 H+ <=> Flavin adenine dinucleotide reduced + Phenyl hexa 2 enoyl CoA | cytosol | - | k141_213_37 | -
3 hydroxyacyl CoA dehydratase  3 hydroxyphenylhexanoyl CoA | H2O + Phenyl hexa 2 enoyl CoA <=> 3 Hydroxyphenylhexanoyl CoA | cytosol | - | k141_207_24 or k141_83_76 | -
3 hydroxyacyl CoA dehydrogenase  3 oxophenyhexanoyl CoA | 3 Hydroxyphenylhexanoyl CoA + Nicotinamide adenine dinucleotide => 3 Oxophenylhexanoyl CoA + H+ + Nicotinamide adenine dinucleotide - reduced | cytosol | - | k141_83_76 | -
Acetyl CoA C acyltransferase  3 oxophenylhexanoyl CoA | 3 Oxophenylhexanoyl CoA + Coenzyme A => Acetyl-CoA + 4 Phenyl butyryl CoA Phe C4CoA | cytosol | - | k141_83_75 | -
Acyl CoA dehydrogenase  Phenylbutyryl CoA | Flavin adenine dinucleotide oxidized + 4 Phenyl butyryl CoA Phe C4CoA + 2 H+ <=> Flavin adenine dinucleotide reduced + 4 Phenyl but 2 enoyl CoA | cytosol | - | k141_213_37 | -
3 hydroxyacyl CoA dehydratase  3 hydroxyphenylbutyryl CoA | H2O + 4 Phenyl but 2 enoyl CoA <=> 3 Hydroxyphenylbutanoyl CoA | cytosol | - | k141_207_24 or k141_83_76 | -
3 hydroxyacyl CoA dehydrogenase  3 oxophenybutyryl CoA | 3 Hydroxyphenylbutanoyl CoA + Nicotinamide adenine dinucleotide => 3 Oxophenylbutanoyl CoA + H+ + Nicotinamide adenine dinucleotide - reduced | cytosol | - | k141_83_76 | -
Acetyl CoA C acyltransferase  3 oxophenylbutyryl CoA | 3 Oxophenylbutanoyl CoA + Coenzyme A => Acetyl-CoA + Phenylacetyl-CoA | cytosol | - | k141_83_75 | -
Fatty acid  CoA ligase  Phenyl pentanoate transport via vectoral Co A coupling | ATP [cytosol] + Coenzyme A [cytosol] + H+ [periplasm] + 5 phenylvaleric acid [periplasm] => AMP [cytosol] + H+ [cytosol] + Diphosphate [cytosol] + Phenyl Pentanoyl CoA Phe C50CoA [cytosol] | several | - | k141_180_96 or k141_232_9 | -
Acyl CoA dehydrogenase  Phenylpentanoyl CoA | Flavin adenine dinucleotide oxidized + Phenyl Pentanoyl CoA Phe C50CoA + 2 H+ <=> Flavin adenine dinucleotide reduced + Phenyl pent 2 enoyl CoA | cytosol | - | k141_213_37 | -
3 hydroxyacyl CoA dehydratase  3 hydroxyphenylpentanoyl CoA | H2O + Phenyl pent 2 enoyl CoA <=> 3 Hydroxyphenylpentanoyl CoA | cytosol | - | k141_207_24 or k141_83_76 | -
3 hydroxyacyl CoA dehydrogenase  3 oxophenypentanoyl CoA | 3 Hydroxyphenylpentanoyl CoA + Nicotinamide adenine dinucleotide => 3 Oxophenylpentanoyl CoA + H+ + Nicotinamide adenine dinucleotide - reduced | cytosol | - | k141_83_76 | -
Acetyl CoA C acyltransferase  3 oxophenylpentaoyl CoA | 3 Oxophenylpentanoyl CoA + Coenzyme A => Acetyl-CoA + 3 Phenyl propionyl CoA Phe C30 CoA | cytosol | - | k141_83_75 | -
Acyl CoA dehydrogenase  Phenylpropionyl CoA | Flavin adenine dinucleotide oxidized + 3 Phenyl propionyl CoA Phe C30 CoA + 2 H+ <=> Cinnamoyl CoA + Flavin adenine dinucleotide reduced | cytosol | - | k141_213_37 | -
Cinnamoyl CoA Hydrolase | Cinnamoyl CoA + H2O => Trans-Cinnamate + Coenzyme A + H+ | cytosol | - | - | -
Fatty acid  CoA ligase  Phenyl hexanoate transport via vectoral Co A coupling | ATP [cytosol] + Coenzyme A [cytosol] + H+ [periplasm] + 6 Phenylhexanoic acid [periplasm] => AMP [cytosol] + H+ [cytosol] + Phenyl Hexanoyl CoA Phe C160CoA [cytosol] + Diphosphate [cytosol] | several | - | k141_180_96 or k141_232_9 | -
Fatty acid  CoA ligase  Phenyl heptanoate transport via vectoral Co A coupling | ATP [cytosol] + Coenzyme A [cytosol] + H+ [periplasm] + 7 Phenylheptanoic acid [periplasm] => AMP [cytosol] + H+ [cytosol] + Phenyl Heptanoyl CoA Phe C70CoA [cytosol] + Diphosphate [cytosol] | several | - | k141_180_96 or k141_232_9 | -
Acyl CoA dehydrogenase  Phenylheptanoyl CoA | Flavin adenine dinucleotide oxidized + Phenyl Heptanoyl CoA Phe C70CoA + 2 H+ <=> Flavin adenine dinucleotide reduced + Phenyl hepta 2 enoyl CoA | cytosol | - | k141_213_37 | -
3 hydroxyacyl CoA dehydratase  3 hydroxyphenylheptanoyl CoA | H2O + Phenyl hepta 2 enoyl CoA <=> 3 Hydroxyphenylheptanoyl CoA | cytosol | - | k141_207_24 or k141_83_76 | -
3 hydroxyacyl CoA dehydrogenase  3 oxophenyheptanoyl CoA | 3 Hydroxyphenylheptanoyl CoA + Nicotinamide adenine dinucleotide => 3 Oxophenylheptanoyl CoA + H+ + Nicotinamide adenine dinucleotide - reduced | cytosol | - | k141_83_76 | -
Acetyl CoA C acyltransferase  3 oxophenylheptanoyl CoA | 3 Oxophenylheptanoyl CoA + Coenzyme A => Acetyl-CoA + Phenyl Pentanoyl CoA Phe C50CoA | cytosol | - | k141_83_75 | -
Fatty acid  CoA ligase  Phenyl octanoate transport via vectoral Co A coupling | ATP [cytosol] + Coenzyme A [cytosol] + H+ [periplasm] + 8 Phenyloctanoic acid [periplasm] => AMP [cytosol] + H+ [cytosol] + Phenyl Octanoyl CoA Phe C80CoA [cytosol] + Diphosphate [cytosol] | several | - | k141_180_96 or k141_232_9 | -
Fatty acid  CoA ligase  Phenyl nonanoate transport via vectoral Co A coupling | ATP [cytosol] + Coenzyme A [cytosol] + H+ [periplasm] + 9 Phenylnonanoic acid [periplasm] => AMP [cytosol] + H+ [cytosol] + Phenyl nonanoyl CoA Phe C90CoA [cytosol] + Diphosphate [cytosol] | several | - | k141_180_96 or k141_232_9 | -
Acyl CoA dehydrogenase  Phenylnonanoyl CoA | Flavin adenine dinucleotide oxidized + Phenyl nonanoyl CoA Phe C90CoA + 2 H+ <=> Flavin adenine dinucleotide reduced + Phenyl nona 2 enoyl CoA | cytosol | - | k141_213_37 | -
3 hydroxyacyl CoA dehydratase  3 hydroxyphenylnonanoyl CoA | H2O + Phenyl nona 2 enoyl CoA <=> 3 Hydroxyphenylnonanoyl CoA | cytosol | - | k141_207_24 or k141_83_76 | -
3 hydroxyacyl CoA dehydrogenase  3 oxophenynonanoyl CoA | 3 Hydroxyphenylnonanoyl CoA + Nicotinamide adenine dinucleotide => 3 Oxophenylnonanoyl CoA + H+ + Nicotinamide adenine dinucleotide - reduced | cytosol | - | k141_83_76 | -
Acetyl CoA C acyltransferase  3 oxophenylnonanoyl CoA | 3 Oxophenylnonanoyl CoA + Coenzyme A => Acetyl-CoA + Phenyl Heptanoyl CoA Phe C70CoA | cytosol | - | k141_83_75 | -
Fatty acid  CoA ligase  6 acetylthiohexanoate transport via vectoral Co A coupling | 6 acetylthiohexanoic acid [periplasm] + ATP [cytosol] + Coenzyme A [cytosol] + H+ [periplasm] => 6 Acetylthiohexanoyl CoA [cytosol] + AMP [cytosol] + H+ [cytosol] + Diphosphate [cytosol] | several | - | k141_180_96 or k141_232_9 | -
Acyl CoA dehydrogenase  6 acetylthiohexanoyl CoA | 6 Acetylthiohexanoyl CoA + Flavin adenine dinucleotide oxidized + 2 H+ <=> 6 acetylthiohex 2 enoyl CoA + Flavin adenine dinucleotide reduced | cytosol | - | k141_213_37 | -
3 hydroxyacyl CoA dehydratase  3 hydroxy 6 acetylthiohexanoyl CoA | 6 acetylthiohex 2 enoyl CoA + H2O <=> 3 Hydroxy 6 acetylthiohexanoyl CoA | cytosol | - | k141_207_24 or k141_83_76 | -
3 hydroxyacyl CoA dehydrogenase  3 oxo 6acetylthiohexanoyl CoA | 3 Hydroxy 6 acetylthiohexanoyl CoA + Nicotinamide adenine dinucleotide => 3 Oxo 6 acetylthiohexanoyl CoA + H+ + Nicotinamide adenine dinucleotide - reduced | cytosol | - | k141_194_39 or k141_83_76 | -
Acetyl CoA C acyltransferase  3 oxo 6 acetylthiohexanoyl CoA | 3 Oxo 6 acetylthiohexanoyl CoA + Coenzyme A => 4 Acetylthiobutanoyl CoA + Acetyl-CoA | cytosol | - | k141_118_125 or k141_83_75 | -
Acyl CoA dehydrogenase  4 acetylthiobutanoyl CoA | 4 Acetylthiobutanoyl CoA + Flavin adenine dinucleotide oxidized + 2 H+ <=> 4 acetylthiobut 2 enoyl CoA + Flavin adenine dinucleotide reduced | cytosol | - | k141_213_37 | -
3 hydroxyacyl CoA dehydratase  3 hydroxy 4 acetylthiobutanoyl CoA | 4 acetylthiobut 2 enoyl CoA + H2O <=> 3 Hydroxy 4 acetylthiobutanyl CoA | cytosol | - | k141_207_24 or k141_83_76 | -
3 hydroxyacyl CoA dehydrogenase  3 oxo  11Z  octadecenyl CoA | 3 hydroxy 11Z octadecenyl CoA + Nicotinamide adenine dinucleotide => 3 oxo 11Z octadecenyl CoA + H+ + Nicotinamide adenine dinucleotide - reduced | cytosol | - | k141_194_39 or k141_83_76 | -
Acetyl CoA C acyltransferase  cis hexadec 9 enoyl CoA | 3 oxo 11Z octadecenyl CoA + Coenzyme A => Acetyl-CoA + Hexadecenoyl-CoA (n-C16:1CoA) | cytosol | - | k141_118_125 or k141_83_75 | -
3 hydroxyacyl CoA dehydrogenase  3 oxo  9Z  hexadecenyl CoA | S 3 hydroxy 9Z hexadecenyl CoA + Nicotinamide adenine dinucleotide => 3 oxo 9Z hexadecenyl CoA + H+ + Nicotinamide adenine dinucleotide - reduced | cytosol | - | k141_194_39 or k141_83_76 | -
Acetyl CoA C acyltransferase  cis tetradec 7 enoyl CoA | 3 oxo 9Z hexadecenyl CoA + Coenzyme A => Acetyl-CoA + Tetradecenoyl-CoA (n-C14:1CoA) | cytosol | - | k141_118_125 or k141_83_75 | -
3 hydroxyacyl CoA dehydrogenase  3 oxo  7Z  tetradecenyl CoA | S 3 hydroxy 7Z tetradecenyl CoA + Nicotinamide adenine dinucleotide => 3 oxo 7Z tetradecenyl CoA + H+ + Nicotinamide adenine dinucleotide - reduced | cytosol | - | k141_194_39 or k141_83_76 | -
Acetyl CoA C acyltransferase  cis dodedec 5 enoyl CoA  C121d5 | 3 oxo 7Z tetradecenyl CoA + Coenzyme A => Acetyl-CoA + Cis dodedec 5 enoyl CoA | cytosol | - | k141_118_125 or k141_83_75 | -
3 hydroxyacyl CoA dehydrogenase  3 oxo  5Z  dodedecenyl CoA | S 3 hydroxy 5Z dodedecenyl CoA + Nicotinamide adenine dinucleotide => 3 oxo 5Z dodedecenyl CoA + H+ + Nicotinamide adenine dinucleotide - reduced | cytosol | - | k141_194_39 or k141_83_76 | -
Acetyl CoA C acyltransferase  cis dec 3 enoyl CoA  C101d3 | 3 oxo 5Z dodedecenyl CoA + Coenzyme A => Acetyl-CoA + 1-decanoyl-CoA | cytosol | - | k141_118_125 or k141_83_75 | -
Decenyl coa cis trans isomerization  cis dec 3 enoyl CoA | 1-decanoyl-CoA => Trans-Dec-2-enoyl-CoA + H+ | cytosol | - | k141_83_76 | -
3 hydroxyacyl CoA dehydrogenase  3 oxo  9Z  octadecenyl CoA | S 3 hydroxy 9Z octadecenyl CoA + Nicotinamide adenine dinucleotide => 3 oxo 9Z octadecenyl CoA + H+ + Nicotinamide adenine dinucleotide - reduced | cytosol | - | k141_194_39 or k141_83_76 | -
Acetyl CoA C acyltransferase  cis hexadec 7 enoyl CoA | 3 oxo 9Z octadecenyl CoA + Coenzyme A => Acetyl-CoA + Cis hexadec 7 enoyl CoA | cytosol | - | k141_118_125 or k141_83_75 | -
3 hydroxyacyl CoA dehydrogenase  3 oxo  7Z  hexadecenyl CoA | S 3 hydroxy 7Z hexadecenyl CoA + Nicotinamide adenine dinucleotide => 3 oxo 7Z hexadecenyl CoA + H+ + Nicotinamide adenine dinucleotide - reduced | cytosol | - | k141_194_39 or k141_83_76 | -
Acetyl CoA C acyltransferase  cis tetradec 5 enoyl CoA | 3 oxo 7Z hexadecenyl CoA + Coenzyme A => Acetyl-CoA + Cis tetradec 5 enoyl CoATetradecenoyl CoA n C141d5CoA | cytosol | - | k141_118_125 or k141_83_75 | -
3 hydroxyacyl CoA dehydrogenase  3 oxo  5Z  tetradecenyl CoA | 3-hydroxy-(5Z)-dodecenoyl-CoA + Nicotinamide adenine dinucleotide => 3 oxo 5Z tetradecenyl CoA + H+ + Nicotinamide adenine dinucleotide - reduced | cytosol | - | k141_194_39 or k141_83_76 | -
Acetyl CoA C acyltransferase  cis dodedec 3 enoyl CoA  C121d3 | 3 oxo 5Z tetradecenyl CoA + Coenzyme A => Acetyl-CoA + Cis dodedec 3 enoyl CoAdodedecenoyl CoA n C121d3CoA | cytosol | - | k141_118_125 or k141_83_75 | -
Dodecenyl coa cis trans isomerization  cis dodec 3 enoyl CoA | Cis dodedec 3 enoyl CoAdodedecenoyl CoA n C121d3CoA => Trans-Dodec-2-enoyl-CoA | cytosol | - | k141_83_76 | -
3 hydroxyacyl CoA dehydrogenase  3 oxo  6Z  octadecenyl CoA | S 3 hydroxy 6Z octadecenyl CoA + Nicotinamide adenine dinucleotide => 3 oxo 6Z octadecenyl CoA + H+ + Nicotinamide adenine dinucleotide - reduced | cytosol | - | k141_194_39 or k141_83_76 | -
Acetyl CoA C acyltransferase  cis hexadec 4 enoyl CoA | 3 oxo 6Z octadecenyl CoA + Coenzyme A => Acetyl-CoA + Cis hexadec 4 enoyl CoA | cytosol | - | k141_118_125 or k141_83_75 | -
3 hydroxyacyl CoA dehydrogenase  3 oxo  4Z  hexadecenyl CoA | S 3 hydroxy 4Z hexadecenyl CoA + Nicotinamide adenine dinucleotide => 3 oxo 4Z hexadecenyl CoA + H+ + Nicotinamide adenine dinucleotide - reduced | cytosol | - | k141_194_39 or k141_83_76 | -
Acetyl CoA C acyltransferase  cis tetradec 2 enoyl CoA | 3 oxo 4Z hexadecenyl CoA + Coenzyme A => Acetyl-CoA + Cis tetradec 2 enoyl CoATetradecenoyl CoA n C141 2Z CoA | cytosol | - | k141_118_125 or k141_83_75 | -
Cis trans enoyl CoA isomerase  cis tetradec 2 enoyl CoA | Cis tetradec 2 enoyl CoATetradecenoyl CoA n C141 2Z CoA <=> Trans-Tetradec-2-enoyl-CoA | cytosol | - | - | -
3 hydroxyacyl CoA dehydrogenase  3 oxo  9Z 12Z  octadec dienyl CoA | S 3 hydroxy 9Z 12Z octadecedienyl CoA + Nicotinamide adenine dinucleotide => 3 oxo 9Z 12Z octadec dienyl CoA + H+ + Nicotinamide adenine dinucleotide - reduced | cytosol | - | k141_194_39 or k141_83_76 | -
Acetyl CoA C acyltransferase  cis cis hexadec 7 10 dienoyl CoA | 3 oxo 9Z 12Z octadec dienyl CoA + Coenzyme A => Acetyl-CoA + Cis cis hexadec 7 10 dienoyl CoA | cytosol | - | k141_118_125 or k141_83_75 | -
3 hydroxyacyl CoA dehydrogenase  3 oxo  7Z 10Z  hexadec dienyl CoA | 3-hydroxy-(7Z,10Z)-hexadecadienoyl-CoA + Nicotinamide adenine dinucleotide => 3-oxo-(7Z,10Z)-hexadecadienoyl-CoA + H+ + Nicotinamide adenine dinucleotide - reduced | cytosol | - | k141_194_39 or k141_83_76 | -
Acetyl CoA C acyltransferase  cis cis tetradec 5 8 dienoyl CoA | 3-oxo-(7Z,10Z)-hexadecadienoyl-CoA + Coenzyme A => Acetyl-CoA + Cis cis tetradec 5 8 dienoyl CoA | cytosol | - | k141_118_125 or k141_83_75 | -
3 hydroxyacyl CoA dehydrogenase  3 oxo  5Z 8Z  tetradec dienyl CoA | S 3 hydroxy 5Z 8Z tetradecedienyl CoA + Nicotinamide adenine dinucleotide => 3 oxo 5Z 8Z tetradec dienyl CoA + H+ + Nicotinamide adenine dinucleotide - reduced | cytosol | - | k141_194_39 or k141_83_76 | -
Acetyl CoA C acyltransferase  cis cis dodedec 3 6 dienoyl CoA | 3 oxo 5Z 8Z tetradec dienyl CoA + Coenzyme A => Acetyl-CoA + Cis cis dodedec 3 6 dienoyl CoA | cytosol | - | k141_118_125 or k141_83_75 | -
Cis trans isomerization  cis trans isomerization  3Z 6Z dodec dienoyl CoA | Cis cis dodedec 3 6 dienoyl CoA => Trans cis dodedec 2 6 dienoyl CoA | cytosol | - | k141_83_76 | -
3 hydroxyacyl CoA dehydrogenase  3 oxo  6Z  dodedecenyl CoA | S 3 hydroxy 6Z dodedecenyl CoA + Nicotinamide adenine dinucleotide => 3 oxo 6Z dodedecenyl CoA + H+ + Nicotinamide adenine dinucleotide - reduced | cytosol | - | k141_194_39 or k141_83_76 | -
Acetyl CoA C acyltransferase  4 cis decenoyl CoA | 3 oxo 6Z dodedecenyl CoA + Coenzyme A => Acetyl-CoA + 4 cis decenoyl CoA | cytosol | - | k141_118_125 or k141_83_75 | -
3 hydroxyacyl CoA dehydrogenase  3 oxo  4Z  decenyl CoA | 3 Hydroxy 4Z decenoyl CoA + Nicotinamide adenine dinucleotide => 3 oxo 4Z decenoyl CoA + H+ + Nicotinamide adenine dinucleotide - reduced | cytosol | - | k141_194_39 or k141_83_76 | -

Genes: k141_83_76, k141_141_14, k141_213_37, k141_207_24, k141_59_45, k141_176_20, k141_18_25, k141_232_9, k141_88_17, k141_180_96, k141_176_36, k141_207_26, k141_207_28, k141_23_99, k141_88_20, k141_84_50, k141_194_39, k141_118_125, k141_83_75